Ubiquinone and other terpenoid-quinone biosynthesis in Aeromonas hydrophila 187
Subsystem of AGORA2 Aeromonas hydrophila 187, a genome-scale metabolic model of Aeromonas hydrophila 187, version 2.01. It holds 25 reactions and 20 genes.

1. Chorismate pyruvate lyase (CHRPL), EC 4.1.3.40
   chorismate → 4-hydroxybenzoate + Pyruvate  (cytosol)
   Genes: 1268077.3.4123_1.peg
   MetaNetX MNXR1161

2. Hydroxybenzoate octaprenyltransferase (HBZOPT), EC 2.5.1.39
   4-hydroxybenzoate + all-trans-Octaprenyl diphosphate → 3-Octaprenyl-4-hydroxybenzoate + Diphosphate  (cytosol)
   Genes: 1268077.3.4124_4.peg
   MetaNetX MNXR55621

3. Octaprenyl-hydroxybenzoate decarboxylase (OPHBDC), EC 4.1.1.-
   3-Octaprenyl-4-hydroxybenzoate + H+ → 2-Octaprenylphenol + CO2  (cytosol)
   Genes: 1268077.3.3481_6.peg
   MetaNetX MNXR3978

4. R04987 (NOPHMO), EC 1.14.13.-
   2-Octaprenylphenol + H+ + NADPH + O2 → 2-Octaprenyl-6-hydroxyphenol + H2O + NADP+  (cytosol)
   Genes: 1268077.3.755.peg or 1268077.3.976.peg
   MetaNetX MNXR15867

5. 2-octaprenyl-6-hydroxyphenol methylase (OHPHM), EC 2.1.1.222, 2.1.1.64
   2-Octaprenyl-6-hydroxyphenol + S-Adenosyl-L-methionine → 2-Octaprenyl-6-methoxyphenol + S-Adenosyl-L-homocysteine + H+  (cytosol)
   Genes: 1268077.3.2892_11.peg or 1268077.3.2892_11.peg
   MetaNetX MNXR3953

6. 2-octaprenyl-6-methoxyphenol hydroxylase (2OMPHH), EC 1.14.13.-
   2-Octaprenyl-6-methoxyphenol + O2 → 2-Octaprenyl-6-methoxy-1,4-benzoquinone + H2O  (cytosol)
   Genes: 1268077.3.977.peg
   MetaNetX MNXR80794

7. 2-octaprenyl-6-methoxyphenol hydroxylase (anaerobic) (OMPHHX3), EC 1.14.13.-
   2-Octaprenyl-6-methoxyphenol + 2 ATP + 3 H2O + NAD+ → 2-Octaprenyl-6-methoxy-1,4-benzoquinol + 2 ADP + 3 H+ + NADH + 2 phosphate  (cytosol)

8. 2-Octaprenyl-6-methoxy-benzoquinol methylase (OMBZLM), EC 2.1.1.201
   2-Octaprenyl-6-methoxy-1,4-benzoquinol + S-Adenosyl-L-methionine → 2-Octaprenyl-3-methyl-6-methoxy- 1,4-benzoquinol + S-Adenosyl-L-homocysteine + H+  (cytosol)
   MetaNetX MNXR69584

9. 2-Octaprenyl-3-methyl-6-methoxy-1,4-benzoquinol hydroxylase (anaerobic) (OMMBLHX3), EC 1.14.13.-
   2-Octaprenyl-3-methyl-6-methoxy- 1,4-benzoquinol + 2 ATP + 3 H2O + NAD+ → 2-Octaprenyl-3-methyl-5-hydroxy-6-methoxy-1,4-benzoquinol + 2 ADP + 3 H+ + NADH + 2 phosphate  (cytosol)
   MetaNetX MNXR69587

10. 3-Dimethylubiquinonol 3-methyltransferase (DMQMT), EC 2.1.1.64
   2-Octaprenyl-3-methyl-5-hydroxy-6-methoxy-1,4-benzoquinol + S-Adenosyl-L-methionine → S-Adenosyl-L-homocysteine + H+ + Ubiquinol-8  (cytosol)
   MetaNetX MNXR1632

11. S-adenosylmethione:2-demthylmenaquinone methyltransferase (menaquinone 8) (AMMQT8r)
   2-Demethylmenaquinone 8 + S-Adenosyl-L-methionine ⇌ S-Adenosyl-L-homocysteine + H+ + Menaquinone 8  (cytosol)
   Genes: 1268077.3.3500.peg
   MetaNetX MNXR68360

12. 3-demethylubiquinone-9 3-o-methyltransferase (DMQMT2), EC 2.1.1.64
   S-Adenosyl-L-methionine + 2-Octaprenyl-3-methyl-5-hydroxy-6-methoxy-1,4-benzoquinone ⇌ S-Adenosyl-L-homocysteine + Ubiquinone-8  (cytosol)
   Genes: 1268077.3.2892_11.peg or 1268077.3.2892_11.peg
   MetaNetX MNXR85363

13. 2-Octaprenylphenol hydroxylase (anaerobic) (OPHHX3)
   2-Octaprenylphenol + 2 ATP + 3 H2O + NAD+ → 2-Octaprenyl-6-hydroxyphenol + 2 ADP + 3 H+ + NADH + 2 phosphate  (cytosol)
   MetaNetX MNXR3981

14. isochorismate synthase (ICHORS), EC 5.4.99.6
   chorismate ⇌ Isochorismate  (cytosol)
   Genes: 1268077.3.4052.peg
   MetaNetX MNXR3070

15. 2-succinyl-5-enolpyruvyl-6-hydroxy-3-cyclohexene-1-carboxylic-acid synthase (SEPHCHS), EC 2.2.1.9
   2-Oxoglutarate + H+ + Isochorismate → 2-Succinyl-5-enolpyruvyl-6-hydroxy-3-cyclohexene-1-carboxylate + CO2  (cytosol)
   Genes: 1268077.3.4053.peg
   MetaNetX MNXR57284

16. 2-succinyl-6-hydroxy-2,4-cyclohexadiene-1-carboxylate synthase (SHCHCS3), EC 4.2.99.20
   2-Succinyl-5-enolpyruvyl-6-hydroxy-3-cyclohexene-1-carboxylate → 2-Succinyl-6-hydroxy-2,4-cyclohexadiene-1-carboxylate + Pyruvate  (cytosol)
   Genes: 1268077.3.4054.peg
   MetaNetX MNXR57288

17. O-succinylbenzoate-CoA synthase (SUCBZS), EC 4.2.1.-
   2-Succinyl-6-hydroxy-2,4-cyclohexadiene-1-carboxylate → H2O + o-Succinylbenzoate  (cytosol)
   Genes: 1268077.3.4056.peg
   MetaNetX MNXR4945

18. o-succinylbenzoate-CoA ligase (SUCBZL), EC 6.2.1.26
   ATP + CoA + o-Succinylbenzoate → AMP + Diphosphate + O-Succinylbenzoyl-CoA  (cytosol)
   Genes: 1268077.3.4057.peg
   MetaNetX MNXR4944

19. 1,4-dihydroxy-2-naphthoyl-CoA synthase (DHNAS)
   H+ + O-Succinylbenzoyl-CoA → 1,4-Dihydroxy-2-naphthoyl-CoA + H2O  (cytosol)
   Genes: F880_RS0120805 or (F880_RS0102470 or WP_017781403.1)

20. 1,4-dihydroxy-2-naphthoyl-CoA hydrolase (NCOAH)
   1,4-Dihydroxy-2-naphthoyl-CoA + H2O → CoA + 1,4-Dihydroxy-2-naphthoate + H+  (cytosol)
   Genes: 1268077.3.3035.peg

21. 1,4-dihydroxy-2-naphthoate octaprenyltransferase (EC 2.5.1.74) (DHNAOPT)
   1,4-Dihydroxy-2-naphthoate + Phytyl diphosphate ⇌ CO2 + Demethylphylloquinone + H+ + Diphosphate  (cytosol)
   Genes: WP_005308387.1
   MetaNetX MNXR74896

22. 1,4-dihydroxy-2-naphthoate octaprenyltransferase (DHNAOT)
   1,4-Dihydroxy-2-naphthoate + all-trans-Octaprenyl diphosphate → 2-Demethylmenaquinone 8 + CO2 + H+ + Diphosphate  (cytosol)
   Genes: 1268077.3.4051.peg

23. 1,4-dihydroxy-2-naphthoate octaprenyltransferase (DHNAOT4), EC 2.5.1.74
   1,4-Dihydroxy-2-naphthoate + H+ + all-trans-Octaprenyl diphosphate → 2-Demethylmenaquinol 8 + CO2 + Diphosphate  (cytosol)
   Genes: WP_005308387.1
   MetaNetX MNXR55224

24. S-adenosylmethione:2-demthylmenaquinole methyltransferase (menaquinone 8) (AMMQLT8), EC 2.1.1.163
   2-Demethylmenaquinol 8 + S-Adenosyl-L-methionine → S-Adenosyl-L-homocysteine + H+ + Menaquinol 8  (cytosol)
   MetaNetX MNXR710

25. naphthoate synthase (NPHS), EC 4.1.3.36
   O-Succinylbenzoyl-CoA → CoA + 1,4-Dihydroxy-2-naphthoate  (cytosol)
   Genes: 1268077.3.4055.peg
   MetaNetX MNXR3857